output_orthofinder_from_HS (PaulineGHG/aucomana): pyruvate fermentation to isobutanol (engineered)
Organism: an organism or community that the file does not name
3 reactions and 8 genes.

- H+ + 2 pyruvate => (S)-2-acetolactate + CO2 in the cytosol. acetolactate synthase, encoded by (c4596) or (c0096) or (c4595) or (c0095) or (c4690) or (c4691).
- (S)-2-acetolactate + NADPH + H+ => (2R)-2,3-dihydroxy-3-methylbutanoate + NADP+ in the cytosol. ketol-acid reductoisomerase, encoded by c4696.
- (2R)-2,3-dihydroxy-3-methylbutanoate => H2O + 3-methyl-2-oxobutanoate in the cytosol. dihydroxy-acid dehydratase, encoded by c4693.